filtered-Reactions.tbl (DriesClose/Validation-PaRMMoSaHN): UMP biosynthesis II
Organism: an organism or community that the file does not name
8 reactions and 7 genes.

- H2O + 2 ATP + L-Glutamine + H2CO3 => 2 H+ + 2 ADP + Phosphate + L-Glutamate + Carbamoylphosphate in the cytosol. hydrogen-carbonate:L-glutamine amido-ligase (ADP-forming, carbamate-phosphorylating) (EC 6.3.5.5, 2.7.2.9), encoded by OCPOBL_02035 and (OCPOBL_02040 or OCPOBL_04465 or OCPOBL_14605). KEGG R00575; MetaNetX MNXR96485.
- Carbamoylphosphate + L-Aspartate <=> H+ + Phosphate + N-Carbamoyl-L-aspartate in the cytosol. Carbamoyl-phosphate:L-aspartate carbamoyltransferase (EC 2.1.3.2), encoded by OCPOBL_04915. KEGG R01397; MetaNetX MNXR96080.
- H2O + S-Dihydroorotate <=> H+ + N-Carbamoyl-L-aspartate in the cytosol. (S)-Dihydroorotate amidohydrolase (EC 3.5.2.3), encoded by OCPOBL_12125. KEGG R01993; MetaNetX MNXR97428.
- NH3 + 2 ATP + H2CO3 => 2 H+ + 2 ADP + Phosphate + Carbamoylphosphate in the cytosol. rxn07456 (EC 6.3.5.5, 2.7.2.9), encoded by OCPOBL_02035 and (OCPOBL_02040 or OCPOBL_04465 or OCPOBL_14605). KEGG R07641; MetaNetX MNXR96486.
- S-Dihydroorotate + Ubiquinone-8 => Orotate + Ubiquinol-8 in the cytosol. (S)-dihydroorotate:quinone oxidoreductase (EC 1.3.98.1, 1.3.3.1), no gene assigned.
- S-Dihydroorotate + Menaquinone 8 => Orotate + Menaquinol 8 in the cytosol. dihydroorotic acid (menaquinone-8) (EC 1.3.98.1, 1.3.3.1), encoded by OCPOBL_12110.
- Fumarate + S-Dihydroorotate => Succinate + Orotate in the cytosol. Fumarate dependent DHORD (EC 1.3.98.1, 1.3.3.1), encoded by OCPOBL_12110. KEGG R01867; MetaNetX MNXR97425.
- O2 + S-Dihydroorotate => H2O2 + Orotate in the cytosol. Dihydroorotate dehydrogenase (EC 1.3.98.1, 1.3.3.1), encoded by OCPOBL_12110.